Glyoxylate and dicarboxylate metabolism in Adlercreutzia mucosicola
Subsystem of 580026.0 (lanl/friendlyNets), a genome-scale metabolic model of Adlercreutzia mucosicola. It holds 4 reactions and 8 genes.
The model file names no subsystems; reactions are grouped by the subsystem or pathway that their identifiers have in BiGG, VMH, KEGG or MetaCyc, so a group may be only a fragment of its pathway.

1. (R,R)-tartrate hydro-lyase (oxaloacetate-forming), EC 4.2.1.32
   Tartrate -> H2O + Oxaloacetate  (cytosol)
   Genes: WP_028027327.1 or WP_028027326.1

2. oxalyl-CoA carboxy-lyase (formyl-CoA-forming), EC 4.1.1.8
   Oxalyl-CoA + H+ -> Formyl-CoA + CO2  (cytosol)
   Genes: WP_051190919.1

3. Formate:NAD+ oxidoreductase, EC 1.17.1.9, 1.2.1.2
   NAD + Formate -> NADH + CO2  (cytosol)
   Genes: WP_028026642.1 or WP_028026829.1 or WP_028026781.1 or WP_084636277.1

4. 2-Phosphoglycolate phosphohydrolase, EC 3.1.3.18
   2-Phosphoglycolate + H2O -> Glycolate + Phosphate  (cytosol)
   Genes: WP_035021203.1

Genes: WP_028027327.1, WP_028027326.1, WP_051190919.1, WP_028026642.1, WP_028026829.1, WP_028026781.1, WP_084636277.1, WP_035021203.1